Pathway: Benzoate degradation - Escherichia coli O17:K52:H18 UMN026 (ExPEC)
KEGG pathway eum00362
Organism: Escherichia coli O17:K52:H18 UMN026 (ExPEC) (Prokaryotes > Bacteria > Enterobacteria > Escherichia)
Derived from the reference map by orthology, which does not show that the pathway is active here.
Class: Metabolism > Xenobiotics biodegradation and metabolism

Reactions
- Cyclohexane-1-carboxylate => trans-4-Hydroxycyclohexanecarboxylate. Cyclohexane-1-carboxylate + 2 Reduced ferredoxin + Oxygen + 2 H+ <=> trans-4-Hydroxycyclohexanecarboxylate + 2 Oxidized ferredoxin + H2O (R13327, EC 1.14.15.40). Catalysed by 3-phenylpropionate/trans-cinnamate dioxygenase ferredoxin reductase component: hcaD (ECUMN_2862); ferredoxin, 2Fe-2S: fdx (ECUMN_2845).
- 2-Hydroxy-2,4-pentadienoate => 4-Hydroxy-2-oxopentanoate. 2-Hydroxy-2,4-pentadienoate + H2O <=> 4-Hydroxy-2-oxopentanoate (R02601, EC 4.2.1.80). Catalysed by 2-keto-4-pentenoate hydratase: mhpD (ECUMN_0393).
- 4-Hydroxy-2-oxopentanoate => Acetaldehyde + Pyruvate. Acetaldehyde + Pyruvate <=> 4-Hydroxy-2-oxopentanoate (R00750, EC 4.1.3.39). Catalysed by 4-hydroxy 2-oxovalerate aldolase: mhpE (ECUMN_0395).
- Acetaldehyde <=> Acetyl-CoA. Acetaldehyde + CoA + NAD+ <=> Acetyl-CoA + NADH + H+ (R00228, EC 1.2.1.10). Catalysed by acetaldehyde dehydrogenase: mhpF (ECUMN_0394).
- 3-Oxoadipyl-CoA => Succinyl-CoA + Acetyl-CoA. Succinyl-CoA + Acetyl-CoA <=> CoA + 3-Oxoadipyl-CoA (R00829, EC 2.3.1.16). Catalysed by acetyl-CoA acyltransferase: yfcY (ECUMN_2681), fadA (ECUMN_4369).
- 2-Carboxy-2,5-dihydro-5-oxofuran-2-acetate <=> 2-Oxo-2,3-dihydrofuran-5-acetate. 2-Carboxy-2,5-dihydro-5-oxofuran-2-acetate <=> 2-Oxo-2,3-dihydrofuran-5-acetate + CO2 (R03470, EC 4.1.1.44). Catalysed by 4-carboxymuconolactone decarboxylase: ECUMN_1763.
- 3-Hydroxypimeloyl-CoA => 3-Oxopimeloyl-CoA. 3-Hydroxypimeloyl-CoA + NAD+ <=> 3-Oxopimeloyl-CoA + NADH + H+ (R05305, EC 1.1.1.35). Catalysed by 3-hydroxyacyl-CoA dehydrogenase / enoyl-CoA hydratase / 3-hydroxybutyryl-CoA epimerase: yfcX (ECUMN_2680); 3-hydroxyacyl-CoA dehydrogenase / enoyl-CoA hydratase / 3-hydroxybutyryl-CoA epimerase / enoyl-CoA isomerase: fadB (ECUMN_4370).
- 3-Oxopimeloyl-CoA => Glutaryl-CoA. 3-Oxopimeloyl-CoA + CoA <=> Glutaryl-CoA + Acetyl-CoA (R05586, EC 2.3.1.16). Catalysed by acetyl-CoA acyltransferase: yfcY, fadA.
- Crotonoyl-CoA => (S)-3-Hydroxybutanoyl-CoA. (S)-3-Hydroxybutanoyl-CoA <=> Crotonoyl-CoA + H2O (R03026, EC 4.2.1.17). Catalysed by 3-hydroxyacyl-CoA dehydrogenase / enoyl-CoA hydratase / 3-hydroxybutyryl-CoA epimerase: yfcX; 3-hydroxyacyl-CoA dehydrogenase / enoyl-CoA hydratase / 3-hydroxybutyryl-CoA epimerase / enoyl-CoA isomerase: fadB.
- Acetoacetyl-CoA => Acetyl-CoA. 2 Acetyl-CoA <=> CoA + Acetoacetyl-CoA (R00238, EC 2.3.1.16, 2.3.1.9). Catalysed by acetyl-CoA C-acetyltransferase: atoB (ECUMN_2562), yqeF (ECUMN_3172); acetyl-CoA acyltransferase: yfcY, fadA.

Compounds on the reference map, across all species
Pyruvate; Acetyl-CoA; Oxaloacetate; Acetaldehyde; Catechol; Succinyl-CoA; Phenol; 4-Hydroxybenzoate; Benzoate; 2,3-Dihydroxybenzoate; 3,4-Dihydroxybenzoate; Acetoacetyl-CoA; Benzoyl-CoA; Glutaryl-CoA; Hydroquinone; 3-Hydroxybenzoate; 2-Hydroxy-2,4-pentadienoate; 2,5-Dihydroxybenzoate; 2-Hydroxymuconate semialdehyde; 3-Oxoadipate; Crotonoyl-CoA; Pimeloyl-CoA; (S)-3-Hydroxybutanoyl-CoA; 3-Carboxy-cis,cis-muconate; 2-Carboxy-2,5-dihydro-5-oxofuran-2-acetate; Benzene; Resorcinol; 2-Maleylacetate; 3-Oxoadipyl-CoA; Glutaconyl-1-CoA; cis,cis-Muconate; 2-Hydroxymuconate; 4-Methoxybenzoate; Benzene-1,2,4-triol; 4-Hydroxybenzoyl-CoA; gamma-Oxalocrotonate; 2-Oxo-2,3-dihydrofuran-5-acetate; 4-Hydroxy-2-oxopentanoate; 2-Pyrone-4,6-dicarboxylate; 3-Hydroxy-cis,cis-muconate; 4-Oxocyclohexanecarboxylate; cis-1,2-Dihydrobenzene-1,2-diol; 4-Carboxy-4-hydroxy-2-oxoadipate; (1E,3E)-4-Hydroxybuta-1,3-diene-1,2,4-tricarboxylate; trans-4-Hydroxycyclohexanecarboxylate; (1E)-4-Oxobut-1-ene-1,2,4-tricarboxylate; 3-Carboxy-2-hydroxymuconate semialdehyde; 4-Carboxy-2-hydroxymuconate semialdehyde; 3-Carboxy-2,5-dihydro-5-oxofuran-2-acetate; 2-Hydroxy-2-hydropyrone-4,6-dicarboxylate; Parapyruvate; 4-Methylene-2-oxoglutarate; (1R,6S)-1,6-Dihydroxycyclohexa-2,4-diene-1-carboxylate; Cyclohexa-1,5-diene-1-carbonyl-CoA; 2-Aminobenzenesulfonate; 3-Sulfocatechol; 3-Hydroxypimeloyl-CoA; 3-Oxopimeloyl-CoA; 6-Carboxyhex-2-enoyl-CoA; 6-Hydroxycyclohex-1-ene-1-carbonyl-CoA; Cyclohexa-2,5-diene-1-carbonyl-CoA; Cyclohexa-1,4-diene-1-carbonyl-CoA; Cyclohex-1-ene-1-carbonyl-CoA; 2-Hydroxycyclohexane-1-carbonyl-CoA; 2-Oxocyclohexane-1-carbonyl-CoA; 6-Oxocyclohex-1-ene-1-carbonyl-CoA; Cyclohexane-1-carboxylate; Cyclohexane-1-carbonyl-CoA; 5-Carboxy-2-pentenoyl-CoA; (S)-5-Oxo-2,5-dihydrofuran-2-acetate; 3,4-Didehydroadipyl-CoA; 3,4-Didehydroadipyl-CoA semialdehyde; 2,3-Epoxy-2,3-dihydrobenzoyl-CoA; 2,6-Dihydroxybenzoate; cis-4-Hydroxycyclohexane-1-carboxylate; 4-Oxocyclohex-2-ene-1-carboxylate; 4-Oxocyclohex-2,5-dienecarboxylate

Related pathways
- Glycolysis / Gluconeogenesis; Citrate cycle (TCA cycle); Tyrosine metabolism; Phenylalanine metabolism; Chlorocyclohexane and chlorobenzene degradation; Aminobenzoate degradation; Folate biosynthesis
